Transport, periplasmatic in Escherichia coli HM27 (part 1 of 6)
Subsystem of AGORA2 Escherichia coli HM27, a genome-scale metabolic model of Escherichia coli HM27, version 2.01. It holds 1124 reactions.

- 1,5-Diaminopentane [extracellular space] <-> 1,5-Diaminopentane [periplasm]. 1,5-Diaminopentane diffusion extracellular to periplasm, no gene assigned.
- 1,5-Diaminopentane [cytosol] + proton [periplasm] + L-lysine [periplasm] <-> 1,5-Diaminopentane [periplasm] + proton [cytosol] + L-lysine [cytosol]. Lysine/Cadaverine antiporter, periplasmatic, no gene assigned.
- proton [periplasm] + L-lysine [periplasm] <-> proton [cytosol] + L-lysine [cytosol]. L-lysine reversible transport via proton symport, periplasmatic, no gene assigned.
- proton [periplasm] + L-lysine [cytosol] -> proton [cytosol] + L-lysine [periplasm]. L-lysine transport out via proton antiport (cytoplasm to extracellular), periplasmatic, no gene assigned.
- L-lysine [extracellular space] <-> L-lysine [periplasm]. L-lysine diffusion extracellular to periplasm, no gene assigned.
- ATP [cytosol] + Water [cytosol] + L-lysine [periplasm] -> ADP [cytosol] + proton [cytosol] + L-lysine [cytosol] + hydrogenphosphate [cytosol]. L-lysine transport via ABC system, periplasmatic (EC 3.6.3.21), no gene assigned.
- 1,5-Diaminopentane [cytosol] -> 1,5-Diaminopentane [periplasm]. 1,5-Diaminopentane (cadaverine) export, periplasmatic, no gene assigned.
- 1-hydroxy S-ibuprofen-glucuronide [extracellular space] <-> 1-hydroxy S-ibuprofen-glucuronide [periplasm]. 1-hydroxy S-ibuprofen-glucuronide diffusion extracellular to periplasm, no gene assigned.
- 1-hydroxy S-ibuprofen-glucuronide [periplasm] + proton [periplasm] -> 1-hydroxy S-ibuprofen-glucuronide [cytosol] + proton [cytosol]. Glucuronate transport in via proton symport (in),1-hydroxy S-ibuprofen-glucuronide, periplasmatic, no gene assigned.
- 1-hydroxy S-ibuprofen [cytosol] -> 1-hydroxy S-ibuprofen [periplasm]. beta-glucuronidase reaction product export,1-hydroxy S-ibuprofen, periplasmatic, no gene assigned.
- 1-hydroxy S-ibuprofen [extracellular space] <-> 1-hydroxy S-ibuprofen [periplasm]. 1-hydroxy S-ibuprofen diffusion extracellular to periplasm, no gene assigned.
- 1-OH-midazolam-glucuronide [extracellular space] <-> 1-OH-midazolam-glucuronide [periplasm]. 1-OH-midazolam-glucuronide diffusion extracellular to periplasm, no gene assigned.
- 1-OH-midazolam-glucuronide [periplasm] + proton [periplasm] -> 1-OH-midazolam-glucuronide [cytosol] + proton [cytosol]. Glucuronate transport in via proton symport 1-OH-midazolam-glucuronide, periplasmatic, no gene assigned.
- 1-OH-midazolam [cytosol] -> 1-OH-midazolam [periplasm]. beta-glucuronidase reaction product export 1-OH-midazolam, periplasmatic, no gene assigned.
- 1-OH-midazolam [extracellular space] <-> 1-OH-midazolam [periplasm]. 1-OH-midazolam diffusion extracellular to periplasm, no gene assigned.
- meso-2,6-Diaminoheptanedioate [extracellular space] <-> meso-2,6-Diaminoheptanedioate [periplasm]. meso-2,6-Diaminoheptanedioate diffusion extracellular to periplasm, no gene assigned.
- meso-2,6-Diaminoheptanedioate [periplasm] + proton [periplasm] <-> meso-2,6-Diaminoheptanedioate [cytosol] + proton [cytosol]. meso-2,6-Diaminoheptanedioate transport via proton symport, reversible, periplasmatic, no gene assigned.
- 2-Dehydro-3-deoxy-D-gluconate [extracellular space] <-> 2-Dehydro-3-deoxy-D-gluconate [periplasm]. 2-Dehydro-3-deoxy-D-gluconate diffusion extracellular to periplasm, no gene assigned.
- 2-Dehydro-3-deoxy-D-gluconate [periplasm] + proton [periplasm] <-> 2-Dehydro-3-deoxy-D-gluconate [cytosol] + proton [cytosol]. 2-dehydro-3-deoxy-D-gluconate transport via proton symport, reversible, periplasmatic, no gene assigned.
- 2-hydroxy-atorvastatin-acyl-glucuronide [extracellular space] <-> 2-hydroxy-atorvastatin-acyl-glucuronide [periplasm]. 2-hydroxy-atorvastatin-acyl-glucuronide diffusion extracellular to periplasm, no gene assigned.
- 2-hydroxy-atorvastatin-acyl-glucuronide [periplasm] + proton [periplasm] -> 2-hydroxy-atorvastatin-acyl-glucuronide [cytosol] + proton [cytosol]. Glucuronate transport in via proton symport 2-hydroxy-atorvastatin-acyl-glucuronide, periplasmatic, no gene assigned.
- 2-hydroxy-atorvastatin-acid / ortho-hydroxy-atorvastatin acid [cytosol] -> 2-hydroxy-atorvastatin-acid / ortho-hydroxy-atorvastatin acid [periplasm]. beta-glucuronidase reaction product export 2-hydroxy-atorvastatin-acid / ortho-hydroxy-atorvastatin acid, periplasmatic, no gene assigned.
- 2-hydroxy-atorvastatin-acid / ortho-hydroxy-atorvastatin acid [extracellular space] <-> 2-hydroxy-atorvastatin-acid / ortho-hydroxy-atorvastatin acid [periplasm]. 2-hydroxy-atorvastatin-acid / ortho-hydroxy-atorvastatin acid diffusion extracellular to periplasm, no gene assigned.
- 2-hydroxy-atorvastatin-lactone-glucuronide [extracellular space] <-> 2-hydroxy-atorvastatin-lactone-glucuronide [periplasm]. 2-hydroxy-atorvastatin-lactone-glucuronide diffusion extracellular to periplasm, no gene assigned.
- 2-hydroxy-atorvastatin-lactone-glucuronide [periplasm] + proton [periplasm] -> 2-hydroxy-atorvastatin-lactone-glucuronide [cytosol] + proton [cytosol]. Glucuronate transport in via proton symport 2-hydroxy-atorvastatin-lactone-glucuronide, periplasmatic, no gene assigned.
- 2-hydroxy-atorvastatin-lactone / ortho-hydroxy-atorvastatin lactone [cytosol] -> 2-hydroxy-atorvastatin-lactone / ortho-hydroxy-atorvastatin lactone [periplasm]. beta-glucuronidase reaction product export 2-hydroxy-atorvastatin-lactone / ortho-hydroxy-atorvastatin lactone, periplasmatic, no gene assigned.
- 2-hydroxy-atorvastatin-lactone / ortho-hydroxy-atorvastatin lactone [extracellular space] <-> 2-hydroxy-atorvastatin-lactone / ortho-hydroxy-atorvastatin lactone [periplasm]. 2-hydroxy-atorvastatin-lactone / ortho-hydroxy-atorvastatin lactone diffusion extracellular to periplasm, no gene assigned.
- 2-hydroxy S-ibuprofen-glucuronide [extracellular space] <-> 2-hydroxy S-ibuprofen-glucuronide [periplasm]. 2-hydroxy S-ibuprofen-glucuronide diffusion extracellular to periplasm, no gene assigned.
- 2-hydroxy S-ibuprofen-glucuronide [periplasm] + proton [periplasm] -> 2-hydroxy S-ibuprofen-glucuronide [cytosol] + proton [cytosol]. Glucuronate transport in via proton symport (in),2-hydroxy S-ibuprofen-glucuronide, periplasmatic, no gene assigned.
- 2-hydroxy-S-ibuprofen [cytosol] -> 2-hydroxy-S-ibuprofen [periplasm]. beta-glucuronidase reaction product export,2-hydroxy-S-ibuprofen, periplasmatic, no gene assigned.
- 2-hydroxy-S-ibuprofen [extracellular space] <-> 2-hydroxy-S-ibuprofen [periplasm]. 2-hydroxy-S-ibuprofen diffusion extracellular to periplasm, no gene assigned.
- 2-Hydroxyphenylacetate [extracellular space] <-> 2-Hydroxyphenylacetate [periplasm]. 2-Hydroxyphenylacetate diffusion extracellular to periplasm, no gene assigned.
- 2-Hydroxyphenylacetate [periplasm] + proton [periplasm] <-> 2-Hydroxyphenylacetate [cytosol] + proton [cytosol]. 2-Hydroxyphenylacetate transport in via proton symport reversible, periplasmatic, no gene assigned.
- 2-Oxobutanoate [extracellular space] <-> 2-Oxobutanoate [periplasm]. 2-Oxobutanoate diffusion extracellular to periplasm, no gene assigned.
- 2-Oxobutanoate [periplasm] + proton [periplasm] <-> 2-Oxobutanoate [cytosol] + proton [cytosol]. 2-Oxobutanoate transport via proton symport, reversible, periplasmatic, no gene assigned.
- 2-Hydroxy Carbamazepine Glucuronide [extracellular space] <-> 2-Hydroxy Carbamazepine Glucuronide [periplasm]. 2-Hydroxy Carbamazepine Glucuronide diffusion extracellular to periplasm, no gene assigned.
- 2-Hydroxy Carbamazepine Glucuronide [periplasm] + proton [periplasm] -> 2-Hydroxy Carbamazepine Glucuronide [cytosol] + proton [cytosol]. Glucuronate transport in via proton symport 2-Hydroxy Carbamazepine Glucuronide, periplasmatic, no gene assigned.
- 2-Hydroxycarbamazepine [cytosol] -> 2-Hydroxycarbamazepine [periplasm]. beta-glucuronidase reaction product export 2-Hydroxycarbamazepine, periplasmatic, no gene assigned.
- 2-Hydroxycarbamazepine [extracellular space] <-> 2-Hydroxycarbamazepine [periplasm]. 2-Hydroxycarbamazepine diffusion extracellular to periplasm, no gene assigned.
- 2-Hydroxymetronidazole Glucuronide [extracellular space] <-> 2-Hydroxymetronidazole Glucuronide [periplasm]. 2-Hydroxymetronidazole Glucuronide diffusion extracellular to periplasm, no gene assigned.
- 2-Hydroxymetronidazole Glucuronide [periplasm] + proton [periplasm] -> 2-Hydroxymetronidazole Glucuronide [cytosol] + proton [cytosol]. Glucuronate transport in via proton symport 2-Hydroxymetronidazole Glucuronide, periplasmatic, no gene assigned.
- 2-Hydroxymetronidazole [cytosol] -> 2-Hydroxymetronidazole [periplasm]. beta-glucuronidase reaction product export 2-Hydroxymetronidazole, periplasmatic, no gene assigned.
- 2-Hydroxymetronidazole [extracellular space] <-> 2-Hydroxymetronidazole [periplasm]. 2-Hydroxymetronidazole diffusion extracellular to periplasm, no gene assigned.
- 3-hydroxy S-ibuprofen-glucuronide [extracellular space] <-> 3-hydroxy S-ibuprofen-glucuronide [periplasm]. 3-hydroxy S-ibuprofen-glucuronide diffusion extracellular to periplasm, no gene assigned.
- 3-hydroxy S-ibuprofen-glucuronide [periplasm] + proton [periplasm] -> 3-hydroxy S-ibuprofen-glucuronide [cytosol] + proton [cytosol]. Glucuronate transport in via proton symport (in),3-hydroxy S-ibuprofen-glucuronide, periplasmatic, no gene assigned.
- 3-hydroxy S-ibuprofen [cytosol] -> 3-hydroxy S-ibuprofen [periplasm]. beta-glucuronidase reaction product export,3-hydroxy S-ibuprofen, periplasmatic, no gene assigned.
- 3-hydroxy S-ibuprofen [extracellular space] <-> 3-hydroxy S-ibuprofen [periplasm]. 3-hydroxy S-ibuprofen diffusion extracellular to periplasm, no gene assigned.
- 3-methoxy-acetaminophen [cytosol] -> 3-methoxy-acetaminophen [periplasm]. beta-glucuronidase reaction product export 3-methoxy-acetaminophen, periplasmatic, no gene assigned.
- 3-methoxy-acetaminophen [extracellular space] <-> 3-methoxy-acetaminophen [periplasm]. 3-methoxy-acetaminophen diffusion extracellular to periplasm, no gene assigned.
- 3-Hydroxy Carbamazepine Glucuronide [extracellular space] <-> 3-Hydroxy Carbamazepine Glucuronide [periplasm]. 3-Hydroxy Carbamazepine Glucuronide diffusion extracellular to periplasm, no gene assigned.
- 3-Hydroxy Carbamazepine Glucuronide [periplasm] + proton [periplasm] -> 3-Hydroxy Carbamazepine Glucuronide [cytosol] + proton [cytosol]. Glucuronate transport in via proton symport 3-Hydroxy Carbamazepine Glucuronide, periplasmatic, no gene assigned.
- 3-Hydroxycarbamazepine [cytosol] -> 3-Hydroxycarbamazepine [periplasm]. beta-glucuronidase reaction product export 3-Hydroxycarbamazepine, periplasmatic, no gene assigned.
- 3-Hydroxycarbamazepine [extracellular space] <-> 3-Hydroxycarbamazepine [periplasm]. 3-Hydroxycarbamazepine diffusion extracellular to periplasm, no gene assigned.
- 3-Hydroxydesloratadine Glucuronide [extracellular space] <-> 3-Hydroxydesloratadine Glucuronide [periplasm]. 3-Hydroxydesloratadine Glucuronide diffusion extracellular to periplasm, no gene assigned.
- 3-Hydroxydesloratadine Glucuronide [periplasm] + proton [periplasm] -> 3-Hydroxydesloratadine Glucuronide [cytosol] + proton [cytosol]. Glucuronate transport in via proton symport 3-Hydroxydesloratadine Glucuronide, periplasmatic, no gene assigned.
- 3-Hydroxydesloratadine [cytosol] -> 3-Hydroxydesloratadine [periplasm]. beta-glucuronidase reaction product export 3-Hydroxydesloratadine, periplasmatic, no gene assigned.
- 3-Hydroxydesloratadine [extracellular space] <-> 3-Hydroxydesloratadine [periplasm]. 3-Hydroxydesloratadine diffusion extracellular to periplasm, no gene assigned.
- 3-Hydroxy N-Desethylamiodarone Glucuronide (3-Hydroxy_MDEA_Glc) (M15) [extracellular space] <-> 3-Hydroxy N-Desethylamiodarone Glucuronide (3-Hydroxy_MDEA_Glc) (M15) [periplasm]. 3-Hydroxy N-Desethylamiodarone Glucuronide (3-Hydroxy_MDEA_Glc) (M15) diffusion extracellular to periplasm, no gene assigned.
- 3-Hydroxy N-Desethylamiodarone Glucuronide (3-Hydroxy_MDEA_Glc) (M15) [periplasm] + proton [periplasm] -> 3-Hydroxy N-Desethylamiodarone Glucuronide (3-Hydroxy_MDEA_Glc) (M15) [cytosol] + proton [cytosol]. Glucuronate transport in via proton symport 3-Hydroxy N-Desethylamiodarone Glucuronide (3-Hydroxy_MDEA_Glc) (M15), periplasmatic, no gene assigned.
- 3-Hydroxy N-Desethylamiodarone (3-Hydroxy_MDEA) (M8) [cytosol] -> 3-Hydroxy N-Desethylamiodarone (3-Hydroxy_MDEA) (M8) [periplasm]. beta-glucuronidase reaction product export 3-Hydroxy N-Desethylamiodarone (3-Hydroxy_MDEA) (M8), periplasmatic, no gene assigned.
- 3-Hydroxy N-Desethylamiodarone (3-Hydroxy_MDEA) (M8) [extracellular space] <-> 3-Hydroxy N-Desethylamiodarone (3-Hydroxy_MDEA) (M8) [periplasm]. 3-Hydroxy N-Desethylamiodarone (3-Hydroxy_MDEA) (M8) diffusion extracellular to periplasm, no gene assigned.
- 3-Hydroxymorphinan O-Glucuronide [extracellular space] <-> 3-Hydroxymorphinan O-Glucuronide [periplasm]. 3-Hydroxymorphinan O-Glucuronide diffusion extracellular to periplasm, no gene assigned.
- 3-Hydroxymorphinan O-Glucuronide [periplasm] + proton [periplasm] -> 3-Hydroxymorphinan O-Glucuronide [cytosol] + proton [cytosol]. Glucuronate transport in via proton symport 3-Hydroxymorphinan O-Glucuronide, periplasmatic, no gene assigned.
- 3-Hydroxymorphinan [cytosol] -> 3-Hydroxymorphinan [periplasm]. beta-glucuronidase reaction product export 3-Hydroxymorphinan, periplasmatic, no gene assigned.
- 3-Hydroxymorphinan [extracellular space] <-> 3-Hydroxymorphinan [periplasm]. 3-Hydroxymorphinan diffusion extracellular to periplasm, no gene assigned.
- 4-Aminobutanoate [extracellular space] <-> 4-Aminobutanoate [periplasm]. 4-Aminobutanoate diffusion extracellular to periplasm, no gene assigned.
- 4-Aminobutanoate [periplasm] + proton [periplasm] -> 4-Aminobutanoate [cytosol] + proton [cytosol]. 4-aminobutyrate reversible transport in via proton symport, irreversible, periplasmatic, no gene assigned.
- 4-Aminobutanoate [cytosol] + L-glutamate [periplasm] <-> 4-Aminobutanoate [periplasm] + L-glutamate [cytosol]. 4-aminobutyrate/glutamate antiport, periplasmatic, no gene assigned.
- 4-Aminobenzoate [extracellular space] <-> 4-Aminobenzoate [periplasm]. 4-Aminobenzoate diffusion extracellular to periplasm, no gene assigned.
- 4-Aminobenzoate [periplasm] + proton [periplasm] -> 4-Aminobenzoate [cytosol] + proton [cytosol]. 4-aminobenzoic acid transport via proton symport, periplasmatic, no gene assigned.
- 4-Dehydroxytempol 1-O-Glucuronide [extracellular space] <-> 4-Dehydroxytempol 1-O-Glucuronide [periplasm]. 4-Dehydroxytempol 1-O-Glucuronide diffusion extracellular to periplasm, no gene assigned.
- 4-Dehydroxytempol 1-O-Glucuronide [periplasm] + proton [periplasm] -> 4-Dehydroxytempol 1-O-Glucuronide [cytosol] + proton [cytosol]. Glucuronate transport in via proton symport 4-Dehydroxytempol 1-O-Glucuronide, periplasmatic, no gene assigned.
- 4-Dehydroxytempol [cytosol] -> 4-Dehydroxytempol [periplasm]. beta-glucuronidase reaction product export 4-Dehydroxytempol, periplasmatic, no gene assigned.
- 4-Dehydroxytempol [extracellular space] <-> 4-Dehydroxytempol [periplasm]. 4-Dehydroxytempol diffusion extracellular to periplasm, no gene assigned.
- 4-OH-midazolam-glucuronide [extracellular space] <-> 4-OH-midazolam-glucuronide [periplasm]. 4-OH-midazolam-glucuronide diffusion extracellular to periplasm, no gene assigned.
- 4-OH-midazolam-glucuronide [periplasm] + proton [periplasm] -> 4-OH-midazolam-glucuronide [cytosol] + proton [cytosol]. Glucuronate transport in via proton symport 4-OH-midazolam-glucuronide, periplasmatic, no gene assigned.
- 4-OH-midazolam [cytosol] -> 4-OH-midazolam [periplasm]. beta-glucuronidase reaction product export 4-OH-midazolam, periplasmatic, no gene assigned.
- 4-OH-midazolam [extracellular space] <-> 4-OH-midazolam [periplasm]. 4-OH-midazolam diffusion extracellular to periplasm, no gene assigned.
- 4-Hydroxydiclofenac Glucuronide [extracellular space] <-> 4-Hydroxydiclofenac Glucuronide [periplasm]. 4-Hydroxydiclofenac Glucuronide diffusion extracellular to periplasm, no gene assigned.
- 4-Hydroxydiclofenac Glucuronide [periplasm] + proton [periplasm] -> 4-Hydroxydiclofenac Glucuronide [cytosol] + proton [cytosol]. Glucuronate transport in via proton symport 4-Hydroxydiclofenac Glucuronide, periplasmatic, no gene assigned.
- 4-Hydroxydiclofenac [cytosol] -> 4-Hydroxydiclofenac [periplasm]. beta-glucuronidase reaction product export 4-Hydroxydiclofenac, periplasmatic, no gene assigned.
- 4-Hydroxydiclofenac [extracellular space] <-> 4-Hydroxydiclofenac [periplasm]. 4-Hydroxydiclofenac diffusion extracellular to periplasm, no gene assigned.
- 4-Hydroxybenzyl Ketoprofen Glucuronide [extracellular space] <-> 4-Hydroxybenzyl Ketoprofen Glucuronide [periplasm]. 4-Hydroxybenzyl Ketoprofen Glucuronide diffusion extracellular to periplasm, no gene assigned.
- 4-Hydroxybenzyl Ketoprofen Glucuronide [periplasm] + proton [periplasm] -> 4-Hydroxybenzyl Ketoprofen Glucuronide [cytosol] + proton [cytosol]. Glucuronate transport in via proton symport 4-Hydroxybenzyl Ketoprofen Glucuronide, periplasmatic, no gene assigned.
- 4-Hydroxybenzyl Ketoprofen [cytosol] -> 4-Hydroxybenzyl Ketoprofen [periplasm]. beta-glucuronidase reaction product export 4-Hydroxybenzyl Ketoprofen, periplasmatic, no gene assigned.
- 4-Hydroxybenzyl Ketoprofen [extracellular space] <-> 4-Hydroxybenzyl Ketoprofen [periplasm]. 4-Hydroxybenzyl Ketoprofen diffusion extracellular to periplasm, no gene assigned.
- 4-Hydroxy Levamisole Glucuronide [extracellular space] <-> 4-Hydroxy Levamisole Glucuronide [periplasm]. 4-Hydroxy Levamisole Glucuronide diffusion extracellular to periplasm, no gene assigned.
- 4-Hydroxy Levamisole Glucuronide [periplasm] + proton [periplasm] -> 4-Hydroxy Levamisole Glucuronide [cytosol] + proton [cytosol]. Glucuronate transport in via proton symport 4-Hydroxy Levamisole Glucuronide, periplasmatic, no gene assigned.
- 4-Hydroxy Levamisole (M1) [cytosol] -> 4-Hydroxy Levamisole (M1) [periplasm]. beta-glucuronidase reaction product export 4-Hydroxy Levamisole (M1), periplasmatic, no gene assigned.
- 4-Hydroxy Levamisole (M1) [extracellular space] <-> 4-Hydroxy Levamisole (M1) [periplasm]. 4-Hydroxy Levamisole (M1) diffusion extracellular to periplasm, no gene assigned.
- 4-Hydroxymethamphetamine Glucuronide [extracellular space] <-> 4-Hydroxymethamphetamine Glucuronide [periplasm]. 4-Hydroxymethamphetamine Glucuronide diffusion extracellular to periplasm, no gene assigned.
- 4-Hydroxymethamphetamine Glucuronide [periplasm] + proton [periplasm] -> 4-Hydroxymethamphetamine Glucuronide [cytosol] + proton [cytosol]. Glucuronate transport in via proton symport 4-Hydroxymethamphetamine Glucuronide, periplasmatic, no gene assigned.
- 4-Hydroxymethamphetamine [cytosol] -> 4-Hydroxymethamphetamine [periplasm]. beta-glucuronidase reaction product export 4-Hydroxymethamphetamine, periplasmatic, no gene assigned.
- 4-Hydroxymethamphetamine [extracellular space] <-> 4-Hydroxymethamphetamine [periplasm]. 4-Hydroxymethamphetamine diffusion extracellular to periplasm, no gene assigned.
- 4-Hydroxypropranolol Glucuronide [extracellular space] <-> 4-Hydroxypropranolol Glucuronide [periplasm]. 4-Hydroxypropranolol Glucuronide diffusion extracellular to periplasm, no gene assigned.
- 4-Hydroxypropranolol Glucuronide [periplasm] + proton [periplasm] -> 4-Hydroxypropranolol Glucuronide [cytosol] + proton [cytosol]. Glucuronate transport in via proton symport 4-Hydroxypropranolol Glucuronide, periplasmatic, no gene assigned.
- 4-Hydroxypropanolol [cytosol] -> 4-Hydroxypropanolol [periplasm]. beta-glucuronidase reaction product export 4-Hydroxypropanolol, periplasmatic, no gene assigned.
- 4-Hydroxypropanolol [extracellular space] <-> 4-Hydroxypropanolol [periplasm]. 4-Hydroxypropanolol diffusion extracellular to periplasm, no gene assigned.
- 4-Hydroxy Triazolam Glucuronide [extracellular space] <-> 4-Hydroxy Triazolam Glucuronide [periplasm]. 4-Hydroxy Triazolam Glucuronide diffusion extracellular to periplasm, no gene assigned.
- 4-Hydroxy Triazolam Glucuronide [periplasm] + proton [periplasm] -> 4-Hydroxy Triazolam Glucuronide [cytosol] + proton [cytosol]. Glucuronate transport in via proton symport 4-Hydroxy Triazolam Glucuronide, periplasmatic, no gene assigned.
- 4-Hydroxytriazolam [cytosol] -> 4-Hydroxytriazolam [periplasm]. beta-glucuronidase reaction product export 4-Hydroxytriazolam, periplasmatic, no gene assigned.
- 4-Hydroxytriazolam [extracellular space] <-> 4-Hydroxytriazolam [periplasm]. 4-Hydroxytriazolam diffusion extracellular to periplasm, no gene assigned.
- 4-Hydroxyvoriconazole Glucuronide [extracellular space] <-> 4-Hydroxyvoriconazole Glucuronide [periplasm]. 4-Hydroxyvoriconazole Glucuronide diffusion extracellular to periplasm, no gene assigned.
- 4-Hydroxyvoriconazole Glucuronide [periplasm] + proton [periplasm] -> 4-Hydroxyvoriconazole Glucuronide [cytosol] + proton [cytosol]. Glucuronate transport in via proton symport 4-Hydroxyvoriconazole Glucuronide, periplasmatic, no gene assigned.
- 4-Hydroxyvoriconazole [cytosol] -> 4-Hydroxyvoriconazole [periplasm]. beta-glucuronidase reaction product export 4-Hydroxyvoriconazole, periplasmatic, no gene assigned.
- 4-Hydroxyvoriconazole [extracellular space] <-> 4-Hydroxyvoriconazole [periplasm]. 4-Hydroxyvoriconazole diffusion extracellular to periplasm, no gene assigned.
- 5-Aminosalicylic Acid (Mesalamine) [extracellular space] <-> 5-Aminosalicylic Acid (Mesalamine) [periplasm]. 5-aminosalicylic acid (Mesalamine) diffusion extracellular to periplasm, no gene assigned.
- 5-Aminosalicylic Acid (Mesalamine) [periplasm] <-> 5-Aminosalicylic Acid (Mesalamine) [cytosol]. 5-aminosalicylic acid permease, periplasmatic, no gene assigned.
- 5-Fluorouracil [extracellular space] <-> 5-Fluorouracil [periplasm]. 5-Fluorouracil diffusion extracellular to periplasm, no gene assigned.
- 5-Fluorouracil [periplasm] <-> 5-Fluorouracil [cytosol]. 5-Fluorouracil transport via Faciliated Diffusion, periplasmatic, no gene assigned.
- 5-Methyltetrahydrofolate [extracellular space] <-> 5-Methyltetrahydrofolate [periplasm]. 5-Methyltetrahydrofolate diffusion extracellular to periplasm, no gene assigned.
- 5-hydroxy-fluvastatin-glucuronide [extracellular space] <-> 5-hydroxy-fluvastatin-glucuronide [periplasm]. 5-hydroxy-fluvastatin-glucuronide diffusion extracellular to periplasm, no gene assigned.
- 5-hydroxy-fluvastatin-glucuronide [periplasm] + proton [periplasm] -> 5-hydroxy-fluvastatin-glucuronide [cytosol] + proton [cytosol]. Glucuronate transport in via proton symport 5-hydroxy-fluvastatin-glucuronide, periplasmatic, no gene assigned.
- 5-hydroxy-fluvastatin [cytosol] -> 5-hydroxy-fluvastatin [periplasm]. beta-glucuronidase reaction product export 5-hydroxy-fluvastatin, periplasmatic, no gene assigned.
- 5-hydroxy-fluvastatin [extracellular space] <-> 5-hydroxy-fluvastatin [periplasm]. 5-hydroxy-fluvastatin diffusion extracellular to periplasm, no gene assigned.
- 5-Hydroxy-Sulfapyridine-O-Glucuronide [extracellular space] <-> 5-Hydroxy-Sulfapyridine-O-Glucuronide [periplasm]. 5-Hydroxy-Sulfapyridine-O-Glucuronide diffusion extracellular to periplasm, no gene assigned.
- 5-Hydroxy-Sulfapyridine-O-Glucuronide [periplasm] + proton [periplasm] -> 5-Hydroxy-Sulfapyridine-O-Glucuronide [cytosol] + proton [cytosol]. Glucuronate transport in via proton symport 5-Hydroxy-Sulfapyridine-O-Glucuronide, periplasmatic, no gene assigned.
- 5-Hydroxy-Sulfapyridine [cytosol] -> 5-Hydroxy-Sulfapyridine [periplasm]. beta-glucuronidase reaction product export 5-Hydroxy-Sulfapyridine, periplasmatic, no gene assigned.
- 5-Hydroxy-Sulfapyridine [extracellular space] <-> 5-Hydroxy-Sulfapyridine [periplasm]. 5-Hydroxy-Sulfapyridine diffusion extracellular to periplasm, no gene assigned.
- 6-beta-OH-gliclazide-glucuronide [extracellular space] <-> 6-beta-OH-gliclazide-glucuronide [periplasm]. 6-beta-OH-gliclazide-glucuronide diffusion extracellular to periplasm, no gene assigned.
- 6-beta-OH-gliclazide-glucuronide [periplasm] + proton [periplasm] -> 6-beta-OH-gliclazide-glucuronide [cytosol] + proton [cytosol]. Glucuronate transport in via proton symport 6-beta-OH-gliclazide-glucuronide, periplasmatic, no gene assigned.
- 6-beta-OH-gliclazide [cytosol] -> 6-beta-OH-gliclazide [periplasm]. beta-glucuronidase reaction product export 6-beta-OH-gliclazide, periplasmatic, no gene assigned.
- 6-beta-OH-gliclazide [extracellular space] <-> 6-beta-OH-gliclazide [periplasm]. 6-beta-OH-gliclazide diffusion extracellular to periplasm, no gene assigned.
- 6-hydroxy-fluvastatin-glucuronide [extracellular space] <-> 6-hydroxy-fluvastatin-glucuronide [periplasm]. 6-hydroxy-fluvastatin-glucuronide diffusion extracellular to periplasm, no gene assigned.
- 6-hydroxy-fluvastatin-glucuronide [periplasm] + proton [periplasm] -> 6-hydroxy-fluvastatin-glucuronide [cytosol] + proton [cytosol]. Glucuronate transport in via proton symport 6-hydroxy-fluvastatin-glucuronide, periplasmatic, no gene assigned.
- 6-hydroxy-fluvastatin [cytosol] -> 6-hydroxy-fluvastatin [periplasm]. beta-glucuronidase reaction product export 6-hydroxy-fluvastatin, periplasmatic, no gene assigned.
- 6-hydroxy-fluvastatin [extracellular space] <-> 6-hydroxy-fluvastatin [periplasm]. 6-hydroxy-fluvastatin diffusion extracellular to periplasm, no gene assigned.
- 7-beta-OH-gliclazide-glucuronide [extracellular space] <-> 7-beta-OH-gliclazide-glucuronide [periplasm]. 7-beta-OH-gliclazide-glucuronide diffusion extracellular to periplasm, no gene assigned.
- 7-beta-OH-gliclazide-glucuronide [periplasm] + proton [periplasm] -> 7-beta-OH-gliclazide-glucuronide [cytosol] + proton [cytosol]. Glucuronate transport in via proton symport (in),7-beta-OH-gliclazide-glucuronide, periplasmatic, no gene assigned.
- 7-beta-OH-gliclazide [cytosol] -> 7-beta-OH-gliclazide [periplasm]. beta-glucuronidase reaction product export,7-beta-OH-gliclazide, periplasmatic, no gene assigned.
- 7-beta-OH-gliclazide [extracellular space] <-> 7-beta-OH-gliclazide [periplasm]. 7-beta-OH-gliclazide diffusion extracellular to periplasm, no gene assigned.
- 7-Dehydrochenodeoxycholate [extracellular space] <-> 7-Dehydrochenodeoxycholate [periplasm]. 7-Dehydrochenodeoxycholate diffusion extracellular to periplasm, no gene assigned.
- 3alpha,12alpha-Dihydroxy-7-oxo-5beta-cholanate [extracellular space] <-> 3alpha,12alpha-Dihydroxy-7-oxo-5beta-cholanate [periplasm]. 3alpha,12alpha-Dihydroxy-7-oxo-5beta-cholanate diffusion extracellular to periplasm, no gene assigned.
- 3alpha,12alpha-Dihydroxy-7-oxo-5beta-cholanate [periplasm] + proton [periplasm] <-> 3alpha,12alpha-Dihydroxy-7-oxo-5beta-cholanate [cytosol] + proton [cytosol]. Bile acid transport, 7-Dehydrocholate, periplasmatic, no gene assigned.
- 7-hydroxy-Efavirenz Glucuronide [extracellular space] <-> 7-hydroxy-Efavirenz Glucuronide [periplasm]. 7-hydroxy-Efavirenz Glucuronide diffusion extracellular to periplasm, no gene assigned.
- 7-hydroxy-Efavirenz Glucuronide [periplasm] + proton [periplasm] -> 7-hydroxy-Efavirenz Glucuronide [cytosol] + proton [cytosol]. Glucuronate transport in via proton symport 7-hydroxy-Efavirenz Glucuronide, periplasmatic, no gene assigned.
- 7-hydroxy-Efavirenz [cytosol] -> 7-hydroxy-Efavirenz [periplasm]. beta-glucuronidase reaction product export 7-hydroxy-Efavirenz, periplasmatic, no gene assigned.
- 7-hydroxy-Efavirenz [extracellular space] <-> 7-hydroxy-Efavirenz [periplasm]. 7-hydroxy-Efavirenz diffusion extracellular to periplasm, no gene assigned.
- 8,14-Dihydroxyefavirenz Glucuronide [extracellular space] <-> 8,14-Dihydroxyefavirenz Glucuronide [periplasm]. 8,14-Dihydroxyefavirenz Glucuronide diffusion extracellular to periplasm, no gene assigned.
- 8,14-Dihydroxyefavirenz Glucuronide [periplasm] + proton [periplasm] -> 8,14-Dihydroxyefavirenz Glucuronide [cytosol] + proton [cytosol]. Glucuronate transport in via proton symport 8 14-Dihydroxyefavirenz Glucuronide, periplasmatic, no gene assigned.
- 8,14-Dihydroxyefavirenz [cytosol] -> 8,14-Dihydroxyefavirenz [periplasm]. beta-glucuronidase reaction product export 8 14-Dihydroxyefavirenz, periplasmatic, no gene assigned.
- 8,14-Dihydroxyefavirenz [extracellular space] <-> 8,14-Dihydroxyefavirenz [periplasm]. 8,14-Dihydroxyefavirenz diffusion extracellular to periplasm, no gene assigned.
- 8-hydroxy-Efavirenz Glucuronide [extracellular space] <-> 8-hydroxy-Efavirenz Glucuronide [periplasm]. 8-hydroxy-Efavirenz Glucuronide diffusion extracellular to periplasm, no gene assigned.
- 8-hydroxy-Efavirenz Glucuronide [periplasm] + proton [periplasm] -> 8-hydroxy-Efavirenz Glucuronide [cytosol] + proton [cytosol]. Glucuronate transport in via proton symport 8-hydroxy-Efavirenz Glucuronide, periplasmatic, no gene assigned.
- 8-hydroxy-Efavirenz [cytosol] -> 8-hydroxy-Efavirenz [periplasm]. beta-glucuronidase reaction product export 8-hydroxy-Efavirenz, periplasmatic, no gene assigned.
- 8-hydroxy-Efavirenz [extracellular space] <-> 8-hydroxy-Efavirenz [periplasm]. 8-hydroxy-Efavirenz diffusion extracellular to periplasm, no gene assigned.
- N-Acetyl-5-Aminosalicylic Acid [cytosol] <-> N-Acetyl-5-Aminosalicylic Acid [periplasm]. N-Acetyl-5-Aminosalicylic Acid permease, periplasmatic, no gene assigned.
- N-Acetyl-5-Aminosalicylic Acid [extracellular space] <-> N-Acetyl-5-Aminosalicylic Acid [periplasm]. N-Acetyl-5-Aminosalicylic Acid diffusion extracellular to periplasm, no gene assigned.
- Acetoacetate [extracellular space] <-> Acetoacetate [periplasm]. acetoacetate diffusion extracellular to periplasm, no gene assigned.
- Acetoacetate [periplasm] + proton [periplasm] <-> Acetoacetate [cytosol] + proton [cytosol]. Acetoacetate Transport via Proton Symport, periplasmatic, no gene assigned.
- Acetaldehyde [extracellular space] <-> Acetaldehyde [periplasm]. acetaldehyde diffusion extracellular to periplasm, no gene assigned.
- Acetaldehyde [periplasm] <-> Acetaldehyde [cytosol]. Acetaldehyde Reversible Transport, periplasmatic, no gene assigned.
- N-acetyl-D-glucosamine [extracellular space] <-> N-acetyl-D-glucosamine [periplasm]. N-acetyl-D-glucosamine diffusion extracellular to periplasm, no gene assigned.
- N-acetyl-D-glucosamine [periplasm] + Phosphoenolpyruvate [cytosol] -> N-acetyl-D-glucosamine 6-phosphate(2-) [cytosol] + Pyruvate [cytosol]. N-Acetyl-D-glucosamine transport via PEP:Pyr PTS, periplasmatic, no gene assigned.
- N-Acetylisoniazid [cytosol] <-> N-Acetylisoniazid [periplasm]. N-Acetylisoniazid permease, periplasmatic, no gene assigned.
- N-Acetylisoniazid [extracellular space] <-> N-Acetylisoniazid [periplasm]. N-Acetylisoniazid diffusion extracellular to periplasm, no gene assigned.
- Acetaminophen glucuronide [extracellular space] <-> Acetaminophen glucuronide [periplasm]. Acetaminophen glucuronide diffusion extracellular to periplasm, no gene assigned.
- Acetaminophen glucuronide [periplasm] + proton [periplasm] -> Acetaminophen glucuronide [cytosol] + proton [cytosol]. Glucuronate transport in via proton symport Acetaminophen glucuronide, periplasmatic, no gene assigned.
- Acetaminophen Glucuronide [extracellular space] <-> Acetaminophen Glucuronide [periplasm]. Acetaminophen Glucuronide diffusion extracellular to periplasm, no gene assigned.
- Acetaminophen Glucuronide [periplasm] + proton [periplasm] -> Acetaminophen Glucuronide [cytosol] + proton [cytosol]. Glucuronate transport in via proton symport Acetaminophen Glucuronide, periplasmatic, no gene assigned.
- acetaminophen/ paracetamol [cytosol] -> acetaminophen/ paracetamol [periplasm]. beta-glucuronidase reaction product export Acetaminophen, periplasmatic, no gene assigned.
- acetaminophen/ paracetamol [extracellular space] <-> acetaminophen/ paracetamol [periplasm]. acetaminophen/ paracetamol diffusion extracellular to periplasm, no gene assigned.
- Acetyl 4-Aminobenzoylglycine Glucuronide [extracellular space] <-> Acetyl 4-Aminobenzoylglycine Glucuronide [periplasm]. Acetyl 4-Aminobenzoylglycine Glucuronide diffusion extracellular to periplasm, no gene assigned.
- Acetyl 4-Aminobenzoylglycine Glucuronide [periplasm] + proton [periplasm] -> Acetyl 4-Aminobenzoylglycine Glucuronide [cytosol] + proton [cytosol]. Glucuronate transport in via proton symport Acetyl 4-Aminobenzoylglycine Glucuronide, periplasmatic, no gene assigned.
- Acetyl 4-Aminobenzoylglycine [cytosol] -> Acetyl 4-Aminobenzoylglycine [periplasm]. beta-glucuronidase reaction product export Acetyl 4-Aminobenzoylglycine, periplasmatic, no gene assigned.
- Acetyl 4-Aminobenzoylglycine [extracellular space] <-> Acetyl 4-Aminobenzoylglycine [periplasm]. Acetyl 4-Aminobenzoylglycine diffusion extracellular to periplasm, no gene assigned.
- Acetate [extracellular space] <-> Acetate [periplasm]. acetate diffusion extracellular to periplasm, no gene assigned.
- Acetate [periplasm] <-> Acetate [cytosol]. acetate transporter, periplasmatic, no gene assigned.
- Adenosine [extracellular space] <-> Adenosine [periplasm]. Adenosine diffusion extracellular to periplasm, no gene assigned.
- Adenosine [periplasm] + proton [periplasm] <-> Adenosine [cytosol] + proton [cytosol]. Adenosine Transport Cnt3, periplasmatic, no gene assigned.
- Adenosylcobalamin [extracellular space] <-> Adenosylcobalamin [periplasm]. Adenosylcobalamin diffusion extracellular to periplasm, no gene assigned.
- Adenosylcobalamin [periplasm] + ATP [cytosol] + Water [cytosol] -> Adenosylcobalamin [cytosol] + ADP [cytosol] + proton [cytosol] + hydrogenphosphate [cytosol]. Adenosylcobalamin transport via ABC system, periplasmatic, no gene assigned.
- Adenosylcobalamin [cytosol] -> Adenosylcobalamin [periplasm]. Release of B12 by SIMPle Diffusion, periplasmatic, no gene assigned.
- 2-Oxoglutarate [extracellular space] <-> 2-Oxoglutarate [periplasm]. 2-Oxoglutarate diffusion extracellular to periplasm, no gene assigned.
- 2-Oxoglutarate [periplasm] + proton [periplasm] <-> 2-Oxoglutarate [cytosol] + proton [cytosol]. 2-oxoglutarate reversible transport via symport, periplasmatic, no gene assigned.